One subsystem of ZS_bin_17_pep (JianfengLiu1/Biohydrogen_GEMs_iMeta), a genome-scale metabolic model of an organism or community that the file does not name: 18 reactions and 9 genes.
The model file names no subsystems; reactions are grouped by the subsystem or pathway that their identifiers have in BiGG, VMH, KEGG or MetaCyc, so a group may be only a fragment of its pathway.

1. 3-deoxy-D-arabino-heptulosonate 7-phosphate synthetase, EC 2.5.1.54
   D-Erythrose 4-phosphate + H2O + Phosphoenolpyruvate → 2-Dehydro-3-deoxy-D-arabino-heptonate 7-phosphate + Phosphate  (cytosol)
   Genes: ZS_bin_17_GM001406

2. 3-dehydroquinate synthase, EC 4.2.3.4
   2-Dehydro-3-deoxy-D-arabino-heptonate 7-phosphate → 3-Dehydroquinate + Phosphate  (cytosol)
   Genes: ZS_bin_17_GM001056

3. 3-dehydroquinate dehydratase, irreversible, EC 4.2.1.10
   3-Dehydroquinate → 3-Dehydroshikimate + H2O  (cytosol)
   Genes: ZS_bin_17_GM000152 or ZS_bin_17_GM000759

4. Shikimate dehydrogenase, EC 1.1.1.25, 1.1.1.282
   3-Dehydroshikimate + H+ + Nicotinamide adenine dinucleotide phosphate - reduced ⇌ Nicotinamide adenine dinucleotide phosphate + Shikimate  (cytosol)
   Genes: ZS_bin_17_GM001036

5. Shikimate kinase, EC 2.7.1.71
   ATP + Shikimate → ADP + H+ + Shikimate 5-phosphate  (cytosol)

6. 3-phosphoshikimate 1-carboxyvinyltransferase, EC 2.5.1.19
   Phosphoenolpyruvate + Shikimate 5-phosphate ⇌ 5-O-(1-Carboxyvinyl)-3-phosphoshikimate + Phosphate  (cytosol)
   Genes: ZS_bin_17_GM001055

7. Chorismate synthase, EC 4.2.3.5
   5-O-(1-Carboxyvinyl)-3-phosphoshikimate → Chorismate + Phosphate  (cytosol)

8. Chorismate mutase, EC 5.4.99.5
   Chorismate → Prephenate  (cytosol)

9. Prephenate dehydratase, EC 4.2.1.51, 4.2.1.91
   H+ + Prephenate → CO2 + H2O + Phenylpyruvate  (cytosol)

10. Phenylalanine transaminase, EC 2.6.1.1, 2.6.1.5, 2.6.1.57, 2.6.1.9
   2-Oxoglutarate + L-Phenylalanine ⇌ L-Glutamate + Phenylpyruvate  (cytosol)
   Genes: ZS_bin_17_GM001019 or ZS_bin_17_GM001231

11. Tyrosine transaminase, EC 2.6.1.1, 2.6.1.5, 2.6.1.57, 2.6.1.9
   2-Oxoglutarate + L-Tyrosine ⇌ 3-(4-Hydroxyphenyl)pyruvate + L-Glutamate  (cytosol)
   Genes: ZS_bin_17_GM001019 or ZS_bin_17_GM001231

12. Tyrosine transaminase  irreversible, EC 2.6.1.1, 2.6.1.5, 2.6.1.57, 2.6.1.9
   3-(4-Hydroxyphenyl)pyruvate + L-Glutamate → 2-Oxoglutarate + L-Tyrosine  (cytosol)
   Genes: ZS_bin_17_GM001019

13. Prephenate dehydrogenase  NADP, EC 1.3.1.13
   Nicotinamide adenine dinucleotide phosphate + Prephenate → 3-(4-Hydroxyphenyl)pyruvate + CO2 + Nicotinamide adenine dinucleotide phosphate - reduced  (cytosol)

14. Tryptophanase (L-tryptophan), EC 4.1.99.1
   H2O + L-Tryptophan ⇌ Indole + Ammonium + Pyruvate  (cytosol)
   Genes: ZS_bin_17_GM000577

15. Anthranilate phosphoribosyltransferase, EC 2.4.2.18
   Anthranilate + 5-Phospho-alpha-D-ribose 1-diphosphate → N-(5-Phospho-D-ribosyl)anthranilate + Diphosphate  (cytosol)

16. Phosphoribosylanthranilate isomerase (irreversible), EC 5.3.1.24
   N-(5-Phospho-D-ribosyl)anthranilate → 1-(2-Carboxyphenylamino)-1-deoxy-D-ribulose 5-phosphate  (cytosol)

17. Indole-3-glycerol-phosphate synthase, EC 4.1.1.48
   1-(2-Carboxyphenylamino)-1-deoxy-D-ribulose 5-phosphate + H+ → C'-(3-Indolyl)-glycerol 3-phosphate + CO2 + H2O  (cytosol)

18. Tryptophan synthase (indoleglycerol phosphate), EC 4.1.2.8, 4.2.1.20
   C'-(3-Indolyl)-glycerol 3-phosphate → Glyceraldehyde 3-phosphate + Indole  (cytosol)

Genes: ZS_bin_17_GM001406, ZS_bin_17_GM001056, ZS_bin_17_GM000152, ZS_bin_17_GM000759, ZS_bin_17_GM001019, ZS_bin_17_GM001231, ZS_bin_17_GM001055, ZS_bin_17_GM001036, ZS_bin_17_GM000577

Subsystem: Tyrosine, Tryptophan, and Phenylalanine Metabolism